AGORA2 Streptococcus pneumoniae GA41688: Cell wall biosynthesis
Organism: Streptococcus pneumoniae GA41688
51 reactions and 20 genes.

1. CDP-glycerol polyglycerophosphate glycerophosphotransferase
   N-Acetyl-beta-D-mannosaminyl-1,4-N-acetyl-D- glucosaminyldiphosphoundecaprenol + 45 CDPglycerol ⇌ 45 CMP + 45 H+ + Prenol-45n teichoic acid  (cytosol)
   MetaNetX MNXR28650

2. D-alanine-polyphosphoribitol ligase
   45 D-alanine + 45 ATP + Prenol-45n teichoic acid → 45 AMP + 45 H2O + 45 Diphosphate + Prenol-45n teichoic acid-alanine substituted  (cytosol)
   Genes: SPAR74_RS13835 and SPAR74_RS13850 and SPAR74_RS13845 and SPAR74_RS13840
   MetaNetX MNXR28649

3. Teichoic acid D-alanine substituted export
   Peptidoglycan polymer (n-1 subunits) + Prenol-45n teichoic acid-alanine substituted ⇌ glycerol teichoic acid (n=45), linked, D-ala substituted + Undecaprenyl phosphate  (cytosol)
   MetaNetX MNXR28654

4. UDP-N-acetylglucosamine:undecaprenylphosphate N-acetylglucosamine -1-phosphate transferase, EC 2.7.8.33
   UDP-N-acetyl-alpha-D-glucosamine(2-) + Undecaprenyl phosphate → UMP + Undecaprenyl diphospho N-acetyl-glucosamine  (cytosol)
   MetaNetX MNXR81467

5. Minor teichoic acid synthesis (n=30)
   H2O + 30 UDP-N-acetyl-D-galactosamine(2-) + 30 UDPglucose ⇌ minor teichoic acid (acetylgalactosamine glucose phosphate, n=30) + 30 UDP + 30 UMP  (cytosol)
   MetaNetX MNXR84311

6. phospho-N-acetylmuramoyl-pentapeptide-transferase (gamma-glutamate), EC 2.7.8.13
   UDP-N-acetylmuramoyl-L-alanyl-gamma-D-glutamyl-L-lysyl-D-alanyl-D-alanine + Undecaprenyl phosphate → Undecaprenyl-diphospho-N-acetylmuramoyl-L-alanyl-gamma-D-glutamyl-L-lysyl-D-alanyl-D-alanine + UMP  (cytosol)
   Genes: SPAR74_RS04940
   MetaNetX MNXR55822

7. UDP-N-acetylglucosamine-N-acetylmuramyl-(pentapeptide)pyrophosphoryl-undecaprenol N-acetylglucosamine transferase, EC 2.4.1.227
   Undecaprenyl-diphospho-N-acetylmuramoyl-L-alanyl-gamma-D-glutamyl-L-lysyl-D-alanyl-D-alanine + UDP-N-acetyl-alpha-D-glucosamine(2-) → H+ + Undecaprenyl-diphospho-N-acetylmuramoyl-(N-acetylglucosamine)-L-alanyl-gamma-D-glutamyl-L-lysyl-D-alanyl-D-alanine + UDP  (cytosol)
   Genes: SPAR74_RS06525
   MetaNetX MNXR55984

8. glutamine synthetase (uaaGgla), EC 6.3.1.2
   ATP + Ammonium + Undecaprenyl-diphospho-N-acetylmuramoyl-(N-acetylglucosamine)-L-alanyl-gamma-D-glutamyl-L-lysyl-D-alanyl-D-alanine → ADP + H+ + phosphate + Undecaprenyl-diphospho-N-acetylmuramoyl-(N-acetylglucosamine)-L-alanyl-D-isoglutaminyl-L-lysyl-D-alanyl-D-alanine  (cytosol)
   Genes: SPAR74_RS05680
   MetaNetX MNXR83020

9. phospho-N-acetylmuramoyl-pentapeptide-transferase (meso-2,6-diaminopimelate), EC 2.7.8.13
   Undecaprenyl phosphate + UDP-N-acetylmuramoyl-L-alanyl-D-glutamyl-meso-2,6-diaminopimeloyl-D-alanyl-D-alanine → Undecaprenyl-diphospho-N-acetylmuramoyl-L-alanyl-D-glutamyl-meso-2,6-diaminopimeloyl-D-alanyl-D-alanine + UMP  (cytosol)
   Genes: SPAR74_RS04940
   MetaNetX MNXR4101

10. UDP-N-acetylglucosamine-N-acetylmuramyl-(pentapeptide)pyrophosphoryl-undecaprenol N-acetylglucosamine transferase, EC 2.4.1.227
   UDP-N-acetyl-alpha-D-glucosamine(2-) + Undecaprenyl-diphospho-N-acetylmuramoyl-L-alanyl-D-glutamyl-meso-2,6-diaminopimeloyl-D-alanyl-D-alanine → H+ + Undecaprenyl-diphospho-N-acetylmuramoyl-(N-acetylglucosamine)-L-ala-D-glu-meso-2,6-diaminopimeloyl-D-ala-D-ala + UDP  (cytosol)
   Genes: SPAR74_RS06525
   MetaNetX MNXR55985

11. glutamine synthetase (uaagmda), EC 6.3.1.2
   ATP + Ammonium + Undecaprenyl-diphospho-N-acetylmuramoyl-(N-acetylglucosamine)-L-ala-D-glu-meso-2,6-diaminopimeloyl-D-ala-D-ala → ADP + H+ + phosphate + Undecaprenyl-diphospho-N-acetylmuramoyl-(N-acetylglucosamine)-L-alanyl-D-glutaminyl-meso-2,6-diaminopimeloyl-D-alanyl-D-alanine  (cytosol)
   Genes: SPAR74_RS05680
   MetaNetX MNXR83021

12. Peptidoglycan subunit synthesis
   Peptidoglycan polymer (n-1 subunits) + H+ + Undecaprenyl-diphospho-N-acetylmuramoyl-(N-acetylglucosamine)-L-ala-D-glu-meso-2,6-diaminopimeloyl-D-ala-D-ala → Peptidoglycan polymer (n subunits) + CO2 + Undecaprenyl diphosphate  (cytosol)
   Genes: SPAR74_RS05080 or SPAR74_RS13475 or SPAR74_RS12950
   MetaNetX MNXR67415

13. undecaprenyl-diphosphatase, EC 3.6.1.27
   H2O + Undecaprenyl diphosphate → H+ + phosphate + Undecaprenyl phosphate  (cytosol)
   Genes: SPAR74_RS05500
   MetaNetX MNXR55989

14. Teichoic acid glucose substituted export
   Peptidoglycan polymer (n-1 subunits) + Prenol-45n teichoic acid-glucose substituted ⇌ glycerol teichoic acid (n=45), linked, glucose substituted + Undecaprenyl phosphate  (cytosol)
   MetaNetX MNXR28653

15. Teichoic acid unsubstituted export
   Peptidoglycan polymer (n-1 subunits) + Prenol-45n teichoic acid ⇌ glycerol teichoic acid (n=45), linked, unsubstituted + Undecaprenyl phosphate  (cytosol)
   MetaNetX MNXR28652

16. Polyglycerol-phosphate alpha-glucosyltransferase
   Prenol-45n teichoic acid + 45 UDPglucose ⇌ 45 H+ + Prenol-45n teichoic acid-glucose substituted + 45 UDP  (cytosol)
   MetaNetX MNXR80491

17. glucosamine-1-phosphate N-acetyltransferase, EC 2.3.1.157
   Acetyl-CoA + D-Glucosamine 1-phosphate → N-Acetyl-D-glucosamine 1-phosphate + CoA + H+  (cytosol)
   Genes: 760815.3.1044_5_4.peg
   MetaNetX MNXR2417

18. glutamine synthetase (uaaAgld), EC 6.3.1.2
   ATP + Ammonium + Undecaprenyl-diphospho-N-acetylmuramoyl-(N-acetylglucosamine)-L-alanyl-D-glutamyl-L-lysyl-D-alanyl-D-alanine → ADP + H+ + phosphate + Undecaprenyl-diphospho-N-acetylmuramoyl-(N-acetylglucosamine)-L-alanyl-D-glutaminyl-L-lysyl-D-alanyl-D-alanine  (cytosol)
   Genes: SPAR74_RS05680
   MetaNetX MNXR83019

19. Hexadecanoyl(palmitoyl)-glycerol-3-phosphate O-acyltransferase
   Glycerol 3-phosphate + fa6coa,Iso-C16:0 CoA Isohexadecanoyl-CoA ⇌ 1-hexadecanoyl-sn-glycerol 3-phosphate + CoA  (cytosol)
   Genes: SPAR74_RS07590 and SPAR74_RS03600
   MetaNetX MNXR80496

20. isoheptadecanoyl-UDP-glucosyltransferase (monoglucosyl)
   1,2-Diisoheptadecanoyl-sn-glycerol + UDPglucose ⇌ H+ + Monoglucosyl-1,2 diisoheptadecanoylglycerol + UDP  (cytosol)
   MetaNetX MNXR80528

21. isoheptadecanoyl-UDP-glucosyltransferase (diglucosyl)
   Monoglucosyl-1,2 diisoheptadecanoylglycerol + UDPglucose ⇌ Diglucosyl-1,2 diisoheptadecanoylglycerol + H+ + UDP  (cytosol)
   MetaNetX MNXR80519

22. isoheptadecanoyl-lipoteichoic acid synthesis (n=24), linked, unsubstituted, EC 2.7.8.12
   24 CDPglycerol + Diglucosyl-1,2 diisoheptadecanoylglycerol ⇌ 24 CMP + 24 H+ + Isoheptadecanoyllipoteichoic acid (n=24), linked, unsubstituted  (cytosol)
   MetaNetX MNXR28749

23. Isoheptadecanoyl-lipoteichoic acid synthesis n=24 linked glucose substituted
   Isoheptadecanoyllipoteichoic acid (n=24), linked, unsubstituted + 24 UDPglucose ⇌ 24 H+ + Isoheptadecanoyllipoteichoic acid (n=24), linked, glucose substituted + 24 UDP  (cytosol)
   MetaNetX MNXR80537

24. Isoheptadecanoyl-lipoteichoic acid synthesis n=24 unlinked D-alanine substituted
   24 D-alanine + 24 ATP + Isoheptadecanoyllipoteichoic acid (n=24), linked, unsubstituted → 24 AMP + 24 H2O + Isoheptadecanoyllipoteichoic acid (n=24), linked, D-alanine substituted + 24 Diphosphate  (cytosol)
   Genes: SPAR74_RS13835
   MetaNetX MNXR28776

25. isoheptadecanoyl-lipoteichoic acid synthesis (n=24), linked, N-acetylglucosamine substituted, EC 2.7.8.-
   Isoheptadecanoyllipoteichoic acid (n=24), linked, unsubstituted + 24 UDP-N-acetyl-alpha-D-glucosamine(2-) ⇌ 24 H+ + Isoheptadecanoyllipoteichoic acid (n=24), linked, N-acetyl-D-glucosamine + 24 UDP  (cytosol)
   MetaNetX MNXR67457

26. phosphoglucosamine mutase, EC 5.4.2.10
   D-Glucosamine 1-phosphate ⇌ D-Glucosamine 6-phosphate  (cytosol)
   Genes: 760815.3.1519_3.peg
   MetaNetX MNXR4183

27. Stearoyl-glycerol-3-phosphate O-acyltransferase
   Glycerol 3-phosphate + Stearoyl-CoA (n-C18:0CoA) → 1-octadecanoyl-sn-glycerol 3-phosphate + CoA  (cytosol)
   Genes: SPAR74_RS07590 and SPAR74_RS03600
   MetaNetX MNXR92341

28. Stearoyl-UDP-glucosyltransferase monoglucosyl
   1,2-Diacyl-sn-glycerol (dioctadecanoyl, n-C18:0) + UDPglucose → H+ + Monoglucosyl-1,2 distearoylglycerol + UDP  (cytosol)
   MetaNetX MNXR94335

29. Stearoyl-UDP-glucosyltransferase diglucosyl
   Monoglucosyl-1,2 distearoylglycerol + UDPglucose → Diglucosyl-1,2 distearoylglycerol + H+ + UDP  (cytosol)
   MetaNetX MNXR80518

30. stearoyl-lipoteichoic acid synthesis (n=24), linked, unsubstituted, EC 2.7.8.12
   24 CDPglycerol + Diglucosyl-1,2 distearoylglycerol ⇌ 24 CMP + 24 H+ + Stearoyllipoteichoic acid (n=24), linked, unsubstituted  (cytosol)
   MetaNetX MNXR28748

31. Stearoyl-lipoteichoic acsd synthesis n=24 linked glucose substituted
   Stearoyllipoteichoic acid (n=24), linked, unsubstituted + 24 UDPglucose ⇌ 24 H+ + Stearoyllipoteichoic acid (n=24), linked, glucose substituted + 24 UDP  (cytosol)
   MetaNetX MNXR80536

32. Stearoyl-lipoteichoic acid synthesis n=24 unlinked D-alanine substituted
   24 D-alanine + 24 ATP + Stearoyllipoteichoic acid (n=24), linked, unsubstituted → 24 AMP + 24 H2O + 24 Diphosphate + Stearoyllipoteichoic acid (n=24), linked, D-alanine substituted  (cytosol)
   Genes: SPAR74_RS13835
   MetaNetX MNXR28775

33. stearoyl-lipoteichoic acid synthesis (n=24), linked, N-acetylglucosamine substituted, EC 2.7.8.-
   Stearoyllipoteichoic acid (n=24), linked, unsubstituted + 24 UDP-N-acetyl-alpha-D-glucosamine(2-) ⇌ 24 H+ + Stearoyllipoteichoic acid (n=24), linked, N-acetyl-D-glucosamine + 24 UDP  (cytosol)
   MetaNetX MNXR67456

34. Tetradecanoyl-CoA(myristoyl)-glycerol-3-phosphate O-acyltransferase
   Glycerol 3-phosphate + Tetradecanoyl-CoA (n-C14:0CoA) ⇌ 1-tetradecanoyl-sn-glycerol 3-phosphate + CoA  (cytosol)
   Genes: SPAR74_RS07590 and SPAR74_RS03600
   MetaNetX MNXR28660

35. anteisoheptadecanoyl-lipoteichoic acid synthesis (n=24), linked, unsubstituted, EC 2.7.8.12
   24 CDPglycerol + Diglucosyl-1,2 dianteisoheptadecanoylglycerol ⇌ Anteisoheptadecanoyllipoteichoic acid (n=24), linked, unsubstituted + 24 CMP + 24 H+  (cytosol)
   MetaNetX MNXR28750

36. Anteisoheptadecanoyl-lipoteichoic acid synthesis n=24 linked glucose substituted
   Anteisoheptadecanoyllipoteichoic acid (n=24), linked, unsubstituted + 24 UDPglucose ⇌ Anteisoheptadecanoyllipoteichoic acid (n=24), linked, glucose substituted + 24 H+ + 24 UDP  (cytosol)
   MetaNetX MNXR80538

37. Anteisoheptadecanoyl-lipoteichoic acid synthesis n=24 unlinked D-alanine substituted
   Anteisoheptadecanoyllipoteichoic acid (n=24), linked, unsubstituted + 24 D-alanine + 24 ATP → Anteisoheptadecanoyllipoteichoic acid (n=24), linked, D-alanine substituted + 24 AMP + 24 H2O + 24 Diphosphate  (cytosol)
   Genes: SPAR74_RS13835
   MetaNetX MNXR28777

38. anteisoheptadecanoyl-lipoteichoic acid synthesis (n=24), linked, N-acetylglucosamine substituted, EC 2.7.8.-
   Anteisoheptadecanoyllipoteichoic acid (n=24), linked, unsubstituted + 24 UDP-N-acetyl-alpha-D-glucosamine(2-) ⇌ Anteisoheptadecanoyllipoteichoic acid (n=24), linked, N-acetyl-D-glucosamine + 24 H+ + 24 UDP  (cytosol)
   MetaNetX MNXR67458

39. Myristoyl-lipoteichoic acid synthesis n=24 unlinked D-alanine substituted
   24 D-alanine + 24 ATP + Myristoyllipoteichoic acid (n=24), linked, unsubstituted → 24 AMP + 24 H2O + Myristoyllipoteichoic acid (n=24), linked, D-alanine substituted + 24 Diphosphate  (cytosol)
   Genes: SPAR74_RS13835
   MetaNetX MNXR94336

40. Palmitoyl-lipoteichoic acid synthesis n=24 unlinked D-alanine substituted
   24 D-alanine + 24 ATP + Palmitoyllipoteichoic acid (n=24), linked, unsubstituted → 24 AMP + 24 H2O + Palmitoyllipoteichoic acid (n=24), linked, D-alanine substituted + 24 Diphosphate  (cytosol)
   Genes: SPAR74_RS13835
   MetaNetX MNXR28773

41. Anteisopentadecanoyl-lipoteichoic acid synthesis n=24 unlinked D-alanine substituted
   Anteisopentadecanoyllipoteichoic acid (n=24), linked, unsubstituted + 24 D-alanine + 24 ATP → Anteisopentadecanoyllipoteichoic acid (n=24), linked, D-alanine substituted + 24 AMP + 24 H2O + 24 Diphosphate  (cytosol)
   Genes: SPAR74_RS13835
   MetaNetX MNXR80543

42. Isotetradecanoyl-lipoteichoic acid synthesis n=24 unlinked D-alanine substituted
   24 D-alanine + 24 ATP + Isotetradecanoyllipoteichoic acid (n=24), linked, unsubstituted → 24 AMP + 24 H2O + Isotetradecanoyllipoteichoic acid (n=24), linked, D-alanine substituted + 24 Diphosphate  (cytosol)
   Genes: SPAR74_RS13835
   MetaNetX MNXR28778

43. Isopentadecanoyl-lipoteichoic acid synthesis n=24 unlinked D-alanine substituted
   24 D-alanine + 24 ATP + Isopentadecanoyllipoteichoic acid (n=24), linked, unsubstituted → 24 AMP + 24 H2O + Isopentadecanoyllipoteichoic acid (n=24), linked, D-alanine substituted + 24 Diphosphate  (cytosol)
   Genes: SPAR74_RS13835
   MetaNetX MNXR28779

44. Isohexadecanoyl-lipoteichoic acid synthesis n=24 unlinked D-alanine substituted
   24 D-alanine + 24 ATP + Isohexadecanoyllipoteichoic acid (n=24), linked, unsubstituted → 24 AMP + 24 H2O + Isohexadecanoyllipoteichoic acid (n=24), linked, D-alanine substituted + 24 Diphosphate  (cytosol)
   Genes: SPAR74_RS13835
   MetaNetX MNXR28781

45. UDP-N-acetylenolpyruvoylglucosamine reductase, EC 1.1.1.158
   H+ + NADPH + UDP-N-acetyl-3-O-(1-carboxyvinyl)-D-glucosamine → NADP+ + UDP-N-acetylmuramate  (cytosol)
   Genes: SPAR74_RS09820
   MetaNetX MNXR55988

46. UDP-N-acetylmuramoyl-L-alanine synthetase, EC 6.3.2.8
   L-alanine + ATP + UDP-N-acetylmuramate → ADP + H+ + phosphate + UDP-N-acetylmuramoyl-L-alanine  (cytosol)
   Genes: SPAR74_RS10470
   MetaNetX MNXR55986

47. UDP-N-acetylmuramoyl-L-alanyl-D-glutamate synthetase, EC 6.3.2.9
   ATP + D-Glutamate + UDP-N-acetylmuramoyl-L-alanine → ADP + H+ + phosphate + UDP-N-acetylmuramoyl-L-alanyl-D-glutamate  (cytosol)
   Genes: SPAR74_RS06520
   MetaNetX MNXR5205

48. UDP-N-acetylmuramoyl-L-alanyl-D-glutamyl-meso-2,6-diaminopimelate synthetase, EC 6.3.2.13
   meso-2,6-Diaminoheptanedioate + ATP + UDP-N-acetylmuramoyl-L-alanyl-D-glutamate → ADP + H+ + phosphate + UDP-N-acetylmuramoyl-L-alanyl-D-gamma-glutamyl-meso-2,6-diaminopimelate  (cytosol)
   MetaNetX MNXR5186

49. UDP-N-acetylmuramoyl-L-alanyl-D-glutamyl-meso-2,6-diaminopimeloyl-D-alanyl-D-alanine synthetase, EC 6.3.2.15
   D-Alanyl-D-alanine + ATP + UDP-N-acetylmuramoyl-L-alanyl-D-gamma-glutamyl-meso-2,6-diaminopimelate → ADP + H+ + phosphate + UDP-N-acetylmuramoyl-L-alanyl-D-glutamyl-meso-2,6-diaminopimeloyl-D-alanyl-D-alanine  (cytosol)
   MetaNetX MNXR5251

50. Undecaprenyl diphosphate synthase, EC 2.5.1.31
   Farnesyl diphosphate + 8 Isopentenyl diphosphate → 8 Diphosphate + Undecaprenyl diphosphate  (cytosol)
   Genes: SPAR74_RS04640
   MetaNetX MNXR55990

51. URFGTT, EC 2.1.1.-
   2-Octaprenyl-6-methoxy-1,4-benzoquinone + S-Adenosyl-L-methionine → 2-Octaprenyl-3-methyl-6-methoxy-1,4-benzoquinone + S-Adenosyl-L-homocysteine + H+  (cytosol)
   Genes: 760815.3.1538_13.peg
   MetaNetX MNXR56039

Genes: SPAR74_RS13835, SPAR74_RS13850, SPAR74_RS13845, SPAR74_RS13840, 760815.3.1044_5_4.peg, SPAR74_RS05680, SPAR74_RS07590, SPAR74_RS03600, SPAR74_RS04940, SPAR74_RS05080, SPAR74_RS13475, SPAR74_RS12950, 760815.3.1519_3.peg, SPAR74_RS06525, SPAR74_RS06520, SPAR74_RS10470, SPAR74_RS09820, SPAR74_RS05500, SPAR74_RS04640, 760815.3.1538_13.peg